Valine, leucine and isoleucine degradation in Yarrowia lipolytica
Subsystem of Genome-scale model of Yarrowia lipolytica W29 (yhong075-sketch/iyali26_gem), a genome-scale metabolic model of Yarrowia lipolytica. It holds 19 reactions and 16 genes.

1. 4-methyl-2-oxopentanoate dehydrogenase, EC 1.2.1.-, 1.2.4.4, 1.8.1.4, 2.3.1.-
   NAD + CoA + 4-methyl-2-oxopentanoate -> NADH + CO2 + 3-methylbutanoyl-CoA  (mitochondria)
   Genes: YALI1_D11159g [YALI1D11159g] and YALI1_F07630g [YALI1F07630g] and YALI1_D26360g [YALI1D26360g] and YALI1_D30866g [YALI1D30866g]

2. 3-methylbutanoyl-CoA dehydrogenase;, EC 1.3.8.4
   FAD + 3-methylbutanoyl-CoA -> FADH2 + 3-methylcrotonyl-CoA  (mitochondria)
   Genes: COBRAProtein982 [YALI0D12573g]

3. 3-methylcrotonyl-CoA carboxylase, EC 6.4.1.4
   ATP + bicarbonate + 3-methylcrotonyl-CoA + H+_p+1 -> phosphate + ADP + 3-methylglutaconyl-CoA  (mitochondria)
   Genes: YALI1_B19217g [YALI1B19217g]

4. 3-methylglutaconyl-CoA dehydratase, EC 4.2.1.18
   H2O + 3-methylglutaconyl-CoA -> 3-hydroxy-3-methylglutaryl-CoA  (mitochondria)

5. 3-methyl-2-oxopentanoate dehydrogenase, EC 1.2.1.-, 1.2.4.4, 1.8.1.4, 2.3.1.-
   NAD + 3-methyl-2-oxobutanoate + CoA -> NADH + CO2 + 2-methylpropanoyl-CoA  (mitochondria)
   Genes: YALI1_D11159g [YALI1D11159g] and YALI1_F07630g [YALI1F07630g] and YALI1_D26360g [YALI1D26360g] and YALI1_D30866g [YALI1D30866g]

6. (S)3-methyl-2-oxopentanoate dehydrogenase, EC 1.2.1.-, 1.2.4.4, 1.8.1.4, 2.3.1.-
   NAD + CoA + (S)-3-methyl-2-oxopentanoate + H+_p+1 -> NADH + CO2 + (S)-2-methylbutanoyl-CoA  (mitochondria)
   Genes: YALI1_D11159g [YALI1D11159g] and YALI1_F07630g [YALI1F07630g] and YALI1_D26360g [YALI1D26360g] and YALI1_D30866g [YALI1D30866g]

7. 2-methylpropanoyl-CoA:(acceptor) 2,3-oxidoreductase, EC 1.3.8.7, 1.3.8.1, 1.3.8.5, 1.3.99.-
   FAD [cytoplasm] + 2-Methylpropanoyl-CoA [cytoplasm] <-> FADH2 [mitochondria] + 2-Methylprop-2-enoyl-CoA [cytoplasm]
   Genes: YALI1_D19252g [YALI1D19252g]

8. (S)-3-Hydroxyisobutyryl-CoA hydro-lyase, EC 4.2.1.17
   H2O + 2-Methylprop-2-enoyl-CoA -> (S)-3-Hydroxyisobutyryl-CoA  (cytoplasm)
   Genes: YALI1_B14044g [YALI1B14044g]

9. (S)-3-Hydroxyisobutyryl-CoA hydrolase, EC 3.1.2.4
   H2O + (S)-3-Hydroxyisobutyryl-CoA -> H+_p+1 + CoA + (S)-3-Hydroxyisobutyrate  (cytoplasm)

10. 3-Methylbutanoyl-CoA:(acceptor) 2,3-oxidoreductase, EC 1.3.8.7, 1.3.8.4, 1.3.99.3, 1.3.99.10
   FAD + 3-Methylbutanoyl-CoA + 4 H+_p+1 -> FADH2 + 3-Methylcrotonyl-CoA  (cytoplasm)
   Genes: COBRAProtein1003 [YALI1E15555g]

11. 3-Hydroxy-2-methylpropanoate:NAD+ oxidoreductase, EC 1.1.1.31
   NAD + (S)-3-Hydroxyisobutyrate -> H+_p+1 + NADH + (S)-Methylmalonate semialdehyde  (cytoplasm)
   Genes: YALI1_F03883g [YALI1F03883g]

12. (S)-Methylmalonate semialdehyde:NAD+ oxidoreductase, EC 1.2.1.3
   H2O + NAD + (S)-Methylmalonate semialdehyde -> NADH + Methylmalonate  (cytoplasm)
   Genes: YALI1_B02194g [YALI1B02194g] or YALI1_C04093g [YALI1C04093g] or COBRAProtein147 [YALI1E00588g] or YALI1_F31215g [YALI1F31215g]

13. NO NAME
   CoA + Methylmalonate -> 3 H+_p+1 + H2O + (R)-Methylmalonyl-CoA  (cytoplasm)

14. (R)-Methylmalonyl-CoA CoA-carbonylmutase, EC 5.4.99.2
   (R)-Methylmalonyl-CoA -> Succinyl-CoA  (cytoplasm)

15. (S)3-methyl-2-oxopentanoate, EC 1.2.4.4, 1.8.1.4, 2.3.1.-
   CoA + (S)-3-methyl-2-oxopentanoate -> CO2 + m2057  (cytoplasm)
   Genes: YALI1_D11159g [YALI1D11159g] and YALI1_F07630g [YALI1F07630g] and YALI1_D26360g [YALI1D26360g] and YALI1_D30866g [YALI1D30866g]

16. (S)-2-methylbutanoyl-CoA:acceptor 2,3-oxidoreductase, EC 1.3.8.7, 1.3.8.1, 1.3.8.5
   m2057 <-> m2058  (cytoplasm)
   Genes: YALI1_D19252g [YALI1D19252g]

17. (2S,3S)-3-Hydroxy-2-methylbutanoyl-CoA hydro-liase, EC 4.2.1.17, 4.2.1.150
   H2O + m2058 -> m2059  (cytoplasm)
   Genes: COBRAProtein1058 [YALI0B10406g]

18. (2S,3S)-3-hydroxy-2-methylbutanoyl-CoA:NAD+ oxidoreductase, EC 1.1.1.35
   NAD + m2059 -> NADH + m2060  (cytoplasm)

19. Acetyl-CoA:propanoyl-CoA 2-C-acetyltransferase; 2-methylacetoacetyl-CoA thiolase, EC 2.3.1.16
   CoA + m2060 -> acetyl-CoA + Propanoyl-CoA  (cytoplasm)
   Genes: COBRAProtein1059 [YALI0E18568g]

Genes: YALI1_D11159g, YALI1_F07630g, YALI1_D26360g, YALI1_D30866g, COBRAProtein982, YALI1_B19217g, YALI1_B02194g, YALI1_C04093g, COBRAProtein147, YALI1_F31215g, COBRAProtein1003, YALI1_F03883g, YALI1_B14044g, YALI1_D19252g, COBRAProtein1058, COBRAProtein1059